Intracellular source/sink in Klebsiella pneumoniae strain iKP_SK1193
Subsystem of iYL1228 strain model iKP_SK1193, a genome-scale metabolic model of Klebsiella pneumoniae strain iKP_SK1193. It holds 2 reactions.

Boundary reactions, cytosol, both ways: DNA; DNA 5-methylcytosine.